Model Exported from COBRA Toolbox (emilpaulitz/PCM): MetaCyc:pyrimidine ribonucleosides salvage I
Organism: Arabidopsis thaliana
3 reactions and 4 genes.

- Adenosine 5-triphosphate + Cytidine → Adenosine 5-diphosphate + Cytidine 5-monophosphate + H+, proton in the chloroplast. ATP:cytidine 5'-phosphotransferase (EC 2.7.1.213, 2.7.1.48), encoded by UKL2 or UK/UPRT1. Rhea 24674, 24675; KEGG R00513; MetaNetX MNXR190860. Imported from aragem model, gpr from Uniprot
- H2O, water + H+, proton + Cytidine → Ammonia + Uridine in the chloroplast. cytidine aminohydrolase (EC 3.5.4.5), encoded by Potri.006G150600 or Potri.018G066400. Rhea 16069, 16070; KEGG R01878; MetaNetX MNXR190856. Evidence and GPR from Uniprot or BRENDA
- Adenosine 5-triphosphate + Uridine → Adenosine 5-diphosphate + H+, proton + Uridine 5-phosphate in the chloroplast. ATP:uridine 5'-phosphotransferase (EC 2.7.1.213, 2.7.1.48), encoded by UKL2 or UK/UPRT1. Rhea 16825, 16826; KEGG R00964; MetaNetX MNXR188986. Imported from aragem model, gpr from Uniprot

Genes: UKL2, UK/UPRT1, Potri.006G150600, Potri.018G066400